A KEGG organism pathway
Organism: Mycoplasma capricolum subsp. capricolum ATCC 27343 (Prokaryotes > Bacteria > Mycoplasmatota > Mycoplasma)
Derived from the reference map by orthology, which does not show that the pathway is active here.

Reactions
* Nicotinate D-ribonucleotide <=> Deamino-NAD+. ATP + Nicotinate D-ribonucleotide <=> Diphosphate + Deamino-NAD+ (R03005, EC 2.7.7.18). Catalysed by nicotinate-nucleotide adenylyltransferase: MCAP_0529.
* Deamino-NAD+ => NAD+. ATP + Deamino-NAD+ + Ammonia <=> AMP + Diphosphate + NAD+ (R00189, EC 6.3.1.5). Catalysed by NAD+ synthase: MCAP_0531.
* Nicotinate D-ribonucleotide <=> Nicotinate. Nicotinate D-ribonucleotide + Diphosphate + ADP + Orthophosphate <=> Nicotinate + 5-Phospho-alpha-D-ribose 1-diphosphate + ATP + H2O + H+ (R01724, EC 6.3.4.21). Catalysed by nicotinate phosphoribosyltransferase: MCAP_0640.
* Nicotinate D-ribonucleoside <=> Nicotinate. Nicotinate D-ribonucleoside + Orthophosphate <=> Nicotinate + alpha-D-Ribose 1-phosphate + H+ (R02295, EC 2.4.2.1). Catalysed by purine-nucleoside phosphorylase: deoD (MCAP_0849).
* Nicotinamide => Nicotinate. Nicotinamide + H2O <=> Nicotinate + Ammonia (R01268, EC 3.5.1.19). Catalysed by nicotinamidase/pyrazinamidase: pncA (MCAP_0859).
* Nicotinamide D-ribonucleotide <=> NAD+. ATP + Nicotinamide D-ribonucleotide <=> Diphosphate + NAD+ (R00137, EC 2.7.7.18). Catalysed by nicotinate-nucleotide adenylyltransferase: MCAP_0529.
* NAD+ => NADP+. ATP + NAD+ <=> ADP + NADP+ (R00104, EC 2.7.1.23). Catalysed by NAD+ kinase: MCAP_0257.
* Nicotinamide D-ribonucleotide => Nicotinate D-ribonucleotide. Nicotinamide D-ribonucleotide + H2O <=> Nicotinate D-ribonucleotide + Ammonia (R02322, EC 3.5.1.42). Catalysed by nicotinamide-nucleotide amidase: MCAP_0552.
* Nicotinamide-beta-riboside <=> Nicotinamide. Nicotinamide-beta-riboside + Orthophosphate <=> Nicotinamide + alpha-D-Ribose 1-phosphate (R02294, EC 2.4.2.1). Catalysed by purine-nucleoside phosphorylase: deoD.

This pathway is Nicotinate and nicotinamide metabolism - Mycoplasma capricolum subsp. capricolum ATCC 27343.
KEGG pathway mcp00760
Class: Metabolism > Metabolism of cofactors and vitamins
